One subsystem of AGORA2 Helicobacter pylori Gambia94 24, a genome-scale metabolic model of Helicobacter pylori Gambia94 24, version 2.01: 12 reactions and 13 genes.
Reactions are grouped by the subsystem they have in other AGORA2 strains.

1. Erythrose 4-phosphate dehydrogenase, EC 1.2.1.72
   D-Erythrose 4-phosphate + H2O + NAD+ <=> 4-Phospho-D-erythronate + 2 H+ + NADH  (cytoplasm)
   Genes: 907240.3.1392.peg or 907240.3.954.peg
   MetaNetX MNXR1822

2. Erythronate 4-phosphate (4per) dehydrogenase, EC 1.1.1.290
   4-Phospho-D-erythronate + NAD+ <=> H+ + NADH + 2-Oxo-3-hydroxy-4-phosphobutanoate  (cytoplasm)
   Genes: 907240.3.104_4.peg or 907240.3.1091_4.peg
   MetaNetX MNXR4160

3. O-Phospho-4-hydroxy-L-threonine:2-oxoglutarate aminotransferase, EC 2.6.1.52
   L-glutamate + 2-Oxo-3-hydroxy-4-phosphobutanoate <=> 2-Oxoglutarate + O-Phospho-4-hydroxy-L-threonine  (cytoplasm)
   Genes: 907240.3.761.peg
   MetaNetX MNXR32039

4. 4-Hydroxy-L-threonine synthase, EC 4.2.3.1
   H2O + O-Phospho-4-hydroxy-L-threonine => 4-Hydroxy-L-threonine + phosphate  (cytoplasm)
   Genes: WP_001117381.1 or HPGAM_RS00520
   MetaNetX MNXR239

5. NAD-dependent threonine 4-phosphate dehydrogenase, EC 1.1.1.262
   NAD+ + O-Phospho-4-hydroxy-L-threonine <=> 2-Amino-3-oxo-4-phosphonooxybutyrate + H+ + NADH  (cytoplasm)
   Genes: 907240.3.1685_6.peg
   MetaNetX MNXR85368

6. 4-hydroxythreonine-4-phosphate dehydrogenase, EC 1.1.1.262
   2-Amino-3-oxo-4-phosphonooxybutyrate + H+ => 3-Amino-2-oxopropyl phosphate + CO2  (cytoplasm)
   Genes: HPGAM_RS08110 or WP_001074995.1
   MetaNetX MNXR85587

7. pyridoxine 5-phosphate synthase, EC 2.6.99.2
   3-Amino-2-oxopropyl phosphate + 1-deoxy-D-xylulose 5-phosphate => 2 H2O + H+ + Pyridoxine 5-phosphate + phosphate  (cytoplasm)
   Genes: 907240.3.1684.peg
   MetaNetX MNXR8716

8. 4-(phosphonooxy)threonine:NAD oxidoreductase
   NAD+ + O-Phospho-4-hydroxy-L-threonine <=> 3-Amino-2-oxopropyl phosphate + CO2 + NADH  (cytoplasm)
   Genes: HPGAM_RS08110 or WP_001074995.1

9. Pyridoxine biosynthesis glutamine amidotransferase, EC 2.4.2.-
   Glyceraldehyde 3-phosphate + L-glutamine + D-ribulose 5-phosphate(2-) => L-glutamate + 3 H2O + H+ + phosphate + Pyridoxal 5-phosphate  (cytoplasm)
   MetaNetX MNXR79873

10. Pyridoxamine Kinase, EC 2.7.1.35
   ATP + Pyridoxamine => ADP + H+ + Pyridoxamine 5-phosphate  (cytoplasm)
   Genes: HPGAM_RS02095 or WP_000261686.1
   Rhea 25107; KEGG R02493; MetaNetX MNXR103357

11. Pyridoxal Kinase, EC 2.7.1.35
   ATP + Pyridoxal => ADP + H+ + Pyridoxal 5-phosphate  (cytoplasm)
   Genes: HPGAM_RS02095 or WP_000261686.1
   Rhea 10227; KEGG R00174; MetaNetX MNXR103361

12. Pyridoxine Kinase, EC 2.7.1.35
   ATP + Pyridoxine => ADP + H+ + Pyridoxine 5-phosphate  (cytoplasm)
   Genes: WP_000261686.1 or HPGAM_RS02095
   Rhea 25111; KEGG R01909; MetaNetX MNXR103362

Genes: WP_001117381.1, HPGAM_RS00520, HPGAM_RS08110, WP_001074995.1, 907240.3.1392.peg, 907240.3.954.peg, 907240.3.761.peg, 907240.3.1684.peg, 907240.3.104_4.peg, 907240.3.1091_4.peg, 907240.3.1685_6.peg, HPGAM_RS02095, WP_000261686.1

Subsystem: Vitamin B6 metabolism